One subsystem of Brevundimonas-naejangsanensis (paromita98/RECONSTRUCTION-OF-GENOME-SCALE-METABOLIC-MODEL), a genome-scale metabolic model of Brevundimonas naejangsanensis: 22 reactions and 7 genes.

1. D-Fructose-1,6-bisphosphate 1-phosphohydrolase, EC 3.1.3.11
   H2O + D-fructose-1,6-bisphosphate → Phosphate + D-fructose-6-phosphate  (cytosol)
   Genes: NZ_CP032707_1_430754_429840

2. D-Fructose 6-phosphate:D-glyceraldehyde-3-phosphate glycolaldehyde transferase, EC 2.2.1.1
   D-fructose-6-phosphate + Glyceraldehyde3-phosphate ⇌ D-Xylulose5-phosphate + D-Erythrose4-phosphate  (cytosol)
   Genes: NZ_CP032707_1_1823219_1821258

3. D-Ribulose-5-phosphate 3-epimerase, EC 5.1.3.1
   D-Ribulose5-phosphate ⇌ D-Xylulose5-phosphate  (cytosol)
   Genes: NZ_CP032707_1_1003062_1003658

4. Sedoheptulose-7-phosphate:D-glyceraldehyde-3-phosphate glycolaldehyde transferase, EC 2.2.1.1
   Glyceraldehyde3-phosphate + Sedoheptulose7-phosphate ⇌ ribose-5-phosphate + D-Xylulose5-phosphate  (cytosol)
   Genes: NZ_CP032707_1_1823219_1821258

5. D-ribose-5-phosphate aldose-ketose-isomerase, EC 5.3.1.6
   ribose-5-phosphate ⇌ D-Ribulose5-phosphate  (cytosol)
   Genes: NZ_CP032707_1_2812701_2812024

6. D-ribose-5-phosphate aldose-ketose-isomerase, EC 5.3.1.6
   alpha-D-Ribose 5-phosphate ⇌ D-Ribulose5-phosphate  (cytosol)
   Genes: NZ_CP032707_1_2812701_2812024

7. sedoheptulose-7-phosphate:D-glyceraldehyde-3-phosphate glycolaldehydetransferase, EC 2.2.1.1
   ribose-5-phosphate + Aminofructose 6-phosphate ⇌ Sedoheptulose7-phosphate + Iminoerythrose 4-phosphate  (cytosol)
   Genes: NZ_CP032707_1_1823219_1821258

8. D-Sedoheptulose-7-phosphate:thiamin diphosphate glycolaldehydetransferase, EC 2.2.1.1
   TPP + Sedoheptulose7-phosphate ⇌ ribose-5-phosphate + 2-(1,2-Dihydroxyethyl)-TPP  (cytosol)
   Genes: NZ_CP032707_1_1823219_1821258

9. D-xylulose-5-phosphate:thiamin diphosphate glycolaldehydetransferase, EC 2.2.1.1
   TPP + D-Xylulose5-phosphate ⇌ Glyceraldehyde3-phosphate + 2-(1,2-Dihydroxyethyl)-TPP  (cytosol)
   Genes: NZ_CP032707_1_1823219_1821258

10. D-glyceraldehyde-3-phosphate aldose-ketose-isomerase, EC 5.3.1.1
   Glyceraldehyde3-phosphate ⇌ Glycerone-phosphate  (cytosol)
   Genes: NZ_CP032707_1_2835599_2834871 or NZ_CP032707_1_2853729_2853064

11. D-fructose-1,6-bisphosphate D-glyceraldehyde-3-phosphate-lyase (glycerone-phosphate-forming), EC 4.1.2.13, 4.1.2.7
   D-fructose-1,6-bisphosphate ⇌ Glycerone-phosphate + Glyceraldehyde3-phosphate  (cytosol)

12. Sedoheptulose 1,7-bisphosphate D-glyceraldehyde-3-phosphate-lyase, EC 4.1.2.13, 4.1.2.7
   Sedoheptulose 1,7-bisphosphate ⇌ Glycerone-phosphate + D-Erythrose4-phosphate  (cytosol)

13. D-Fructose 1-phosphate D-glyceraldehyde-3-phosphate-lyase, EC 4.1.2.13, 4.1.2.7
   D-fructose-1-phosphate ⇌ Glycerone-phosphate + D-Glyceraldehyde  (cytosol)

14. beta-D-fructose-1,6-bisphosphate D-glyceraldehyde-3-phosphate-lyase (glycerone-phosphate-forming), EC 4.1.2.13, 4.1.2.7
   1,6-di-O-phosphonato-beta-D-fructofuranose ⇌ Glycerone-phosphate + Glyceraldehyde3-phosphate  (cytosol)

15. Sedoheptulose-7-phosphate:D-glyceraldehyde-3-phosphate glycolaldehyde transferase, EC 2.2.1.1
   Glyceraldehyde3-phosphate + Sedoheptulose7-phosphate ⇌ D-Xylulose5-phosphate + alpha-D-Ribose 5-phosphate  (cytosol)
   Genes: NZ_CP032707_1_1823219_1821258

16. beta-D-Fructose 6-phosphate:D-glyceraldehyde-3-phosphate glycolaldehyde transferase, EC 2.2.1.1
   Glyceraldehyde3-phosphate + 6-O-phosphonato-beta-D-fructofuranose ⇌ D-Xylulose5-phosphate + D-Erythrose4-phosphate  (cytosol)
   Genes: NZ_CP032707_1_1823219_1821258

17. sedoheptulose-7-phosphate:D-glyceraldehyde-3-phosphate glycolaldehydetransferase, EC 2.2.1.1
   Aminofructose 6-phosphate + alpha-D-Ribose 5-phosphate ⇌ Sedoheptulose7-phosphate + Iminoerythrose 4-phosphate  (cytosol)
   Genes: NZ_CP032707_1_1823219_1821258

18. D-Sedoheptulose-7-phosphate:thiamin diphosphate glycolaldehydetransferase, EC 2.2.1.1
   TPP + Sedoheptulose7-phosphate ⇌ 2-(1,2-Dihydroxyethyl)-TPP + alpha-D-Ribose 5-phosphate  (cytosol)
   Genes: NZ_CP032707_1_1823219_1821258

19. ATP:3-phospho-D-glycerate 1-phosphotransferase, EC 2.7.2.3
   ATP + 3-Phosphoglycerate ⇌ ADP + 1,3-Bisphospho-D-glycerate  (cytosol)
   Genes: NZ_CP032707_1_1815306_1814122

20. beta-D-Fructose 1,6-bisphosphate 1-phosphohydrolase, EC 3.1.3.11
   H2O + 1,6-di-O-phosphonato-beta-D-fructofuranose → Phosphate + 6-O-phosphonato-beta-D-fructofuranose  (cytosol)
   Genes: NZ_CP032707_1_430754_429840

21. Fructose-bisphosphatase, EC 3.1.3.11
   H2O + 1,6-di-O-phosphonato-beta-D-fructofuranose → Phosphate + D-fructose-6-phosphate  (cytosol)
   Genes: NZ_CP032707_1_430754_429840

22. Ribulose Phosphate 3 Epimerase, EC 5.1.3.1
   L-ribulose-5-phosphate ⇌ L-Xylulose 5-phosphate  (cytosol)
   Genes: NZ_CP032707_1_1003062_1003658

Genes: NZ_CP032707_1_430754_429840, NZ_CP032707_1_2835599_2834871, NZ_CP032707_1_2853729_2853064, NZ_CP032707_1_2812701_2812024, NZ_CP032707_1_1823219_1821258, NZ_CP032707_1_1815306_1814122, NZ_CP032707_1_1003062_1003658

Subsystem: Calvin-Benson-Bassham cycle